Model Exported from COBRA Toolbox (emilpaulitz/PCM): cytokinin biosynthesis
Organism: Arabidopsis thaliana
8 reactions and 6 genes.

1. 2-isopentenyl-diphosphate:AMP delta2-isopentenyltransferase (R04038), EC 2.5.1.27
   Adenosine 5-monophosphate + 2 H+, proton + Dimethylallyl_diphosphate => Diphosphate, Pyrophosphate + N6-Prenyladenosine 5'-phosphate  (chloroplast)
   Genes: IPT6 or IPT1

2. isopentenyladenosine-5'-monophosphate,NADPH---hemoprotein reductase:oxygen oxidoreductase (trans-zeatin-riboside-monophosphate-forming) (R08055), EC 1.14.13.-
   O2, oxygen + H+, proton + [Reduced NADPH---hemoprotein reductase] + N6-Prenyladenosine 5'-phosphate <=> H2O, water + [Oxidized NADPH---hemoprotein reductase] + trans-Zeatin riboside monophosphate  (chloroplast)
   Genes: CYP735A2

3. isopentenyladenosine-5'-triphosphate,NADPH---hemoprotein reductase:oxygen oxidoreductase (trans-zeatin-riboside-triphosphate-forming) (R08053), EC 1.14.13.-
   O2, oxygen + H+, proton + [Reduced NADPH---hemoprotein reductase] + N6-Prenyladenosine 5'-triphosphate <=> H2O, water + [Oxidized NADPH---hemoprotein reductase] + trans-Zeatin riboside triphosphate  (chloroplast)
   Genes: CYP735A2

4. isopentenyladenosine-5'-diphosphate,NADPH---hemoprotein reductase:oxygen oxidoreductase (trans-zeatin-riboside-diphosphate-forming) (R08054), EC 1.14.13.-
   O2, oxygen + H+, proton + [Reduced NADPH---hemoprotein reductase] + N6-Prenyladenosine 5'-diphosphate <=> H2O, water + [Oxidized NADPH---hemoprotein reductase] + trans-Zeatin riboside diphosphate  (chloroplast)
   Genes: CYP735A2

5. trans-Zeatin riboside monophosphate dephosphorylation (R08070)
   H2O, water + trans-Zeatin riboside monophosphate <=> Orthophosphate + 2 H+, proton + trans-Zeatin riboside  (chloroplast)

6. dimethylallyl-diphosphate:ADP dimethylallyltransferase (R08052), EC 2.5.1.112
   Adenosine 5-diphosphate + 3 H+, proton + Dimethylallyl_diphosphate => Diphosphate, Pyrophosphate + N6-Prenyladenosine 5'-diphosphate  (chloroplast)
   Genes: IPT6 or IPT8 or IPT3 or IPT5

7. dimethylallyl-diphosphate:ATP dimethylallyltransferase (R08051), EC 2.5.1.112
   Adenosine 5-triphosphate + 4 H+, proton + Dimethylallyl_diphosphate => Diphosphate, Pyrophosphate + N6-Prenyladenosine 5'-triphosphate  (chloroplast)
   Genes: IPT6 or IPT8 or IPT3 or IPT5

8. trans-zeatin riboside transporter, precursor for zeatin/cytokininin production (Tr_tZrib)
   trans-Zeatin riboside [chloroplast] => trans-Zeatin riboside [cytosol]